# Cardiolipin Biosynthesis CL(15:0/15:1(11Z)/18:1(9Z)/24:0) (PW011594)

Organism: Saccharomyces cerevisiae S288C
Source: YMDB

## Proteins
Probable 1-acyl-sn-glycerol-3-phosphate acyltransferase (SLC1, YDL052C, P33333); Glycerol-3-phosphate O-acyltransferase 1 (GPT1, YBL011W, P32784); Glycerol-3-phosphate O-acyltransferase 2 (GPT2, YKR067W, P36148); Lysophospholipid acyltransferase (ALE1, YOR175C, Q08548); CDP-diacylglycerol--glycerol-3-phosphate 3-phosphatidyltransferase (PGS1, YCL004W, P25578); Phosphatidate cytidylyltransferase (CDS1, YBR029C, P38221); Cardiolipin synthase (CRD1, YDL142C, Q07560); Lipase 5 (TGL5, YOR081C, Q12043); Lipase 4 (TGL4, YKR089C, P36165); Phosphatidylglycerophosphatase GEP4, mitochondrial (GEP4, YHR100C, P38812); Taz1p (N1NWI7); Cld1p (N1P9W4); Mitochondrial distribution and morphology protein 35 (MDM35, YKL053C-A, O60200); Mitochondrial distribution and morphology protein 10 (MDM10, YAL010C, P18409); Maintenance of mitochondrial morphology protein 1 (MMM1, YLL006W, P41800); Mitochondrial distribution and morphology protein 34 (MDM34, YGL219C, P53083); Phosphatidate cytidylyltransferase, mitochondrial (TAM41, YGR046W, P53230); Protein UPS1, mitochondrial (UPS1, YLR193C, Q05776); Lysophosphatidic acid:oleoyl-CoA acyltransferase 1 (LOA1, YPR139C, Q06508); Mitochondrial distribution and morphology protein 12 (MDM12, YOL009C, Q92328)

## Metabolites
Coenzyme A; Glycerol 3-phosphate; Pyrophosphate; LPA(16:0/0:0); Cytidine triphosphate; Palmityl-CoA; Dihydroxyacetone phosphate; Cytidine monophosphate; NADPH; NADP; hexadec-2-enoyl-CoA; palmitoyl-CoA; hydron; water; phosphate; PA(16:0/16:1(9Z)); CL(15:0/15:1(11Z)/18:1(9Z)/24:0); 1-MLCL(0:0/16:0/16:0/16:0); 2-MLCL(16:0/16:0/16:0/0:0); CDP-DG(15:0/15:1(11Z)); CDP-DG(18:1(9Z)/24:0); PA(15:0/15:1(11Z)); PGP(15:0/15:1(11Z)); PG(15:0/15:1(11Z)); Glycerone phosphate

## Reactions of these enzymes among the pathway's metabolites
1. PA(15:0/15:1(11Z)) + Hydrogen Ion + Cytidine triphosphate => Pyrophosphate + CDP-DG(15:0/15:1(11Z)); enzyme: Phosphatidate cytidylyltransferase (CDS1), Phosphatidate cytidylyltransferase, mitochondrial (TAM41)
2. CDP-DG(15:0/15:1(11Z)) + Glycerol 3-phosphate => PGP(15:0/15:1(11Z)) + Hydrogen Ion + Cytidine monophosphate; enzyme: CDP-diacylglycerol--glycerol-3-phosphate 3-phosphatidyltransferase (PGS1)
3. PGP(15:0/15:1(11Z)) + Water => Phosphate + PG(15:0/15:1(11Z)); enzyme: Phosphatidylglycerophosphatase GEP4, mitochondrial (GEP4)
4. PG(15:0/15:1(11Z)) + CDP-DG(18:1(9Z)/24:0) => Cytidine monophosphate + Hydrogen Ion + CL(15:0/15:1(11Z)/18:1(9Z)/24:0); enzyme: Cardiolipin synthase (CRD1)
5. CL(15:0/15:1(11Z)/18:1(9Z)/24:0) => 1-MLCL(0:0/16:0/16:0/16:0); enzyme: Cld1p (N1P9W4)
6. 2-MLCL(16:0/16:0/16:0/0:0) => CL(15:0/15:1(11Z)/18:1(9Z)/24:0); enzyme: Taz1p (N1NWI7)